Transport in an organism or community that the file does not name
Subsystem of alpha_day_RS_DM (Subasree514/Flux_Simulations), a genome-scale metabolic model of an organism or community that the file does not name. It holds 4 reactions.

- HYDROGEN-PEROXIDE [cytoplasm] ⇌ HYDROGEN-PEROXIDE [vacuole]. H2O2 transport,Vacuolar, no gene assigned.
- Nitrite [cytoplasm] → Nitrite [plastid]. no2 into chloroplast, no gene assigned.
- H2CO3 [cytoplasm] ⇌ H2CO3 [extracellular]. Extracellular transport, no gene assigned.
- H2CO3 [cytoplasm] → H2CO3 [plastid]. Chlorplastic tranport, no gene assigned. Closed in the default model.